One subsystem of Alcanivorax-pacificus (paromita98/RECONSTRUCTION-OF-GENOME-SCALE-METABOLIC-MODEL), a genome-scale metabolic model of Isoalcanivorax pacificus: 4 reactions and 1 gene.

1. 3-oxoadipate:NAD+ oxidoreductase, EC 1.3.1.32
   H+ + NADH + Maleylacetate -> NAD + 3-Oxoadipate  (cytosol)

2. 3-oxoadipate:NADP+ oxidoreductase, EC 1.3.1.32
   H+ + NADPH + Maleylacetate -> NADP + 3-Oxoadipate  (cytosol)

3. 1,2,4-trihydroxybenzene:NAD oxidoreductase, EC 1.6.5.7
   2 H+ + NADH + Hydroxybenzoquinone -> NAD + Hydroxyquinol  (cytosol)
   Genes: NZ_CP004387_1_3885515_3886108

4. maleylacetate reductase, EC 1.3.1.32
   H+ + NADH + 5-Methylmaleylacetate -> NAD + 2-Methyl-3-oxoadipate  (cytosol)

Subsystem: 4-nitrophenol degradation II